One subsystem of Path2Models BMID000000140424, a genome-scale metabolic model of Synechococcus sp. (strain JA-2-3B'a(2-13)): 44 reactions and 39 genes.
The model assigns no subsystems; reactions are grouped by the KEGG pathway of their KEGG reaction, so a group may be only a fragment of its pathway. Arrows are two-way because the pipeline did not curate directions.

- UDP + ADP <=> ATP + UMP(2-) in the intracellular. ATP:UMP phosphotransferase (EC 2.7.4.14, 2.7.4.22, 2.7.4.25, 2.7.4.4), encoded by CYB_2292 or CYB_2425.
- uracil + 5-phosphoribosyl diphosphate <=> diphosphate(3-) + UMP(2-) in the intracellular. UMP:diphosphate phospho-alpha-D-ribosyltransferase (EC 2.4.2.9), encoded by CYB_1933 or CYB_2389 or CYB_2433.
- orotate + 5-phosphoribosyl diphosphate <=> diphosphate(3-) + orotidine 5'-phosphate(3-) in the intracellular. Orotidine-5'-phosphate:diphosphate phospho-alpha-D-ribosyl-transferase (EC 2.4.2.10), encoded by CYB_1487.
- H(+) + orotidine 5'-phosphate(3-) <=> CO(2) + UMP(2-) in the intracellular. orotidine-5'-phosphate carboxy-lyase (UMP-forming) (EC 4.1.1.23), encoded by CYB_0343.
- H2O + UMP(2-) <=> uridine + phosphate in the intracellular. Uridine 5'-monophosphate phosphohydrolase (EC 3.1.3.1, 3.1.3.2, 3.1.3.25, 3.1.3.31, 3.1.3.5, 3.1.4.16), encoded by CYB_0884 or CYB_1427.
- H(+) + diphosphate(3-) + UMP(2-) <=> UTP (3-) + H2O in the intracellular. Uridine triphosphate pyrophosphohydrolase (EC 3.1.3.31, 3.1.4.1, 3.6.1.19, 3.6.1.23, 3.6.1.8, 3.6.1.9), encoded by CYB_0830 or CYB_2901.
- diphosphate(3-) + A 3'-phosphopolynucleotide <=> UTP (3-) + A 3'-phosphopolynucleotide in the intracellular. UTP:RNA uridylyltransferase (EC 2.7.7.48, 2.7.7.52, 2.7.7.6), encoded by CYB_1580 or CYB_2308 or CYB_2436 or CYB_2437 or CYB_2438.
- UDP + A 3'-phosphopolynucleotide <=> A 3'-phosphopolynucleotide + phosphate in the intracellular. polyribonucleotide:phosphate uridylyltransferase (EC 2.7.7.8), encoded by CYB_1445.
- A 3'-phosphopolynucleotide + CTP(3-) <=> diphosphate(3-) + A 3'-phosphopolynucleotide in the intracellular. CTP:RNA cytidylyltransferase (DNA-directed) (EC 2.7.7.48, 2.7.7.6), encoded by CYB_1580 or CYB_2308 or CYB_2436 or CYB_2437 or CYB_2438.
- CDP + A 3'-phosphopolynucleotide <=> A 3'-phosphopolynucleotide + phosphate in the intracellular. polyribonucleotide:phosphate cytidylyltransferase (EC 2.7.7.8), encoded by CYB_1445.
- diphosphate(3-) + DNA <=> dCTP(3-) + DNA in the intracellular. Deoxycytidine triphosphate:DNA deoxynucleotidyltransferase (DNA-directed) (EC 2.7.7.7), encoded by CYB_0126 or CYB_1099 or CYB_1183 or CYB_1304 or CYB_1539 or CYB_2699.
- H(+) + ATP + dCDP <=> dCTP(3-) + ADP in the intracellular. ATP:dCDP phosphotransferase (EC 2.7.4.6), encoded by CYB_0270.
- H(+) + H2O + dCTP(3-) <=> NH4(+) + dUTP(3-) in the intracellular. dCTP aminohydrolase (EC 3.5.4.13, 3.5.4.14), encoded by CYB_1670.
- H(+) + ATP + dUDP <=> dUTP(3-) + ADP in the intracellular. ATP:dUDP phosphotransferase (EC 2.7.4.6), encoded by CYB_0270.
- H2O + dUTP(3-) <=> H(+) + diphosphate(3-) + dUMP in the intracellular. dUTP nucleotidohydrolase (EC 3.6.1.19, 3.6.1.23), encoded by CYB_0830 or CYB_2901.
- H(+) + (6R)-5,10-methylenetetrahydrofolate + dUMP + NADPH <=> dTMP + NADP(+) + (6S)-5,6,7,8-tetrahydrofolate in the intracellular. 5,10-methylenetetrahydrofolate,NADPH:dUMP C-methyltransferase (EC 2.1.1.148), encoded by CYB_1781.
- dTDP + ADP <=> dTMP + ATP in the intracellular. ATP:dTMP phosphotransferase (EC 2.7.4.12, 2.7.4.9), encoded by CYB_0832.
- H2O + dTMP <=> thymidine + phosphate in the intracellular. Thymidylate 5'-phosphohydrolase (EC 3.1.3.35, 3.1.3.5), encoded by CYB_0884 or CYB_1427.
- H(+) + thioredoxin disulfide + NADPH <=> thioredoxin + NADP(+) in the intracellular. NADPH:oxidized-thioredoxin oxidoreductase (EC 1.6.4.5, 1.8.1.9), encoded by CYB_2806.
- thioredoxin + UDP <=> thioredoxin disulfide + H2O + dUDP in the intracellular. 2'-Deoxyuridine 5'-diphosphate:oxidized-thioredoxin 2'-oxidoreductase (EC 1.17.4.1), encoded by CYB_0734.
- dUDP + ADP <=> dUMP + ATP in the intracellular. ATP:dUMP phosphotransferase (EC 2.7.4.14, 2.7.4.22, 2.7.4.25, 2.7.4.4, 2.7.4.9, 2.7.4.-), encoded by CYB_0832.
- thioredoxin + CDP <=> thioredoxin disulfide + H2O + dCDP in the intracellular. 2'-Deoxycytidine diphosphate:oxidized-thioredoxin 2'-oxidoreductase (EC 1.17.4.1), encoded by CYB_0734.
- dCDP + ADP <=> dCMP(2-) + ATP in the intracellular. ATP:dCMP phosphotransferase (EC 2.7.4.14, 2.7.4.25, 2.7.4.-), encoded by CYB_2425.
- H2O + dCMP(2-) <=> 2'-deoxycytidine + phosphate in the intracellular. 2'-Deoxycytidine 5'-monophosphate phosphohydrolase (EC 3.1.3.-, 3.1.3.5), encoded by CYB_0884 or CYB_1427.
- H2O + dCDP <=> H(+) + dCMP(2-) + phosphate in the intracellular. dCDP nucleotidohydrolase (EC 3.6.1.12, 3.6.1.15, 3.6.1.19, 3.6.1.6, 3.6.1.9), encoded by CYB_2425.
- diphosphate(3-) + DNA <=> dTTP(3-) + DNA in the intracellular. deoxythymidine triphosphate:DNA deoxynucleotidyltransferase (DNA-directed) (EC 2.7.7.7), encoded by CYB_0126 or CYB_1099 or CYB_1183 or CYB_1304 or CYB_1539 or CYB_2699.
- H(+) + dTDP + ATP <=> dTTP(3-) + ADP in the intracellular. ATP:dTDP phosphotransferase (EC 2.7.4.6), encoded by CYB_0270.
- H(+) + H2O + CTP(3-) <=> UTP (3-) + NH4(+) in the intracellular. CTP aminohydrolase (EC 3.5.4.13), encoded by CYB_1670.
- 2 H(+) + CTP(3-) + ADP + phosphate <=> UTP (3-) + NH4(+) + ATP in the intracellular. UTP:ammonia ligase (ADP-forming) (EC 6.3.4.2), encoded by CYB_1478.
- H(+) + H2O + cytosine <=> NH4(+) + uracil in the intracellular. Cytosine aminohydrolase (EC 3.5.4.1), encoded by CYB_0393 or CYB_1063.
- H(+) + H2O + 5-methylcytosine <=> NH4(+) + thymine in the intracellular. 5-Methylcytosine aminohydrolase (EC 3.5.4.1), encoded by CYB_0393 or CYB_1063.
- H(+) + UDP + ATP <=> UTP (3-) + ADP in the intracellular. ATP:UDP phosphotransferase (EC 2.7.4.6), encoded by CYB_0270.
- 2 H(+) + CTP(3-) + ADP + L-glutamate + phosphate <=> UTP (3-) + H2O + ATP + L-glutamine zwitterion in the intracellular. UTP:L-glutamine amido-ligase (ADP-forming) (EC 6.3.4.2), encoded by CYB_1478.
- H2O + 2 ATP + L-glutamine zwitterion + bicarbonate <=> 2 H(+) + carbamoyl phosphate(2-) + 2 ADP + L-glutamate + phosphate in the intracellular. hydrogen-carbonate:L-glutamine amido-ligase (ADP-forming, carbamate-phosphorylating) (EC 6.3.5.5), encoded by CYB_0215 or CYB_1236.
- H(+) + N-carbamoyl-L-aspartate(2-) + phosphate <=> carbamoyl phosphate(2-) + L-aspartate(1-) in the intracellular. carbamoyl-phosphate:L-aspartate carbamoyltransferase (EC 2.1.3.2), encoded by CYB_1917.
- orotate + succinate(2-) <=> (S)-dihydroorotate + fumarate(2-) in the intracellular. (S)-dihydroorotate:fumarate oxidoreductase (EC 1.3.98.1), encoded by CYB_2280.
- H2O + (S)-dihydroorotate <=> H(+) + N-carbamoyl-L-aspartate(2-) in the intracellular. (S)-dihydroorotate amidohydrolase (EC 3.5.2.3), encoded by CYB_1021 or CYB_2522.
- orotate + a quinol <=> a quinone + (S)-dihydroorotate in the intracellular. (S)-dihydroorotate:quinone oxidoreductase (EC 1.3.5.2), encoded by CYB_2280.
- H(+) + NADH(2-) + orotate <=> (S)-dihydroorotate + NAD(+) in the intracellular. (S)-dihydroorotate:NAD+ oxidoreductase (EC 1.3.1.14, 1.3.3.2, 1.3.99.11), encoded by CYB_2280.
- H(+) + CDP + ATP <=> CTP(3-) + ADP in the intracellular. ATP:CDP phosphotransferase (EC 2.7.4.3, 2.7.4.6), encoded by CYB_0270.
- CDP + ADP <=> ATP + CMP in the intracellular. ATP:CMP phosphotransferase (EC 2.7.4.14, 2.7.4.25, 2.7.4.3), encoded by CYB_2425.
- H2O + CMP <=> cytidine + phosphate in the intracellular. Cytidine-5'-monophosphate phosphohydrolase (EC 3.1.3.1, 3.1.3.2, 3.1.3.5), encoded by CYB_0884 or CYB_1427.
- H2O + 2',3'-cyclic UMP <=> H(+) + 3'-UMP in the intracellular. 2',3'-Cyclic UMP 3'-nucleotidohydrolase (EC 3.1.4.16), encoded by CYB_2932.
- H2O + 2',3'-cyclic CMP <=> H(+) + 3'-CMP in the intracellular. 2',3'-Cyclic CMP 3'-nucleotidohydrolase (EC 3.1.4.16), encoded by CYB_2932.

Subsystem: Pyrimidine metabolism